AGORA2 Salmonella enterica subsp enterica serovar Enteritidis str 561362 9 7: Lipopolysaccharide biosynthesis
Organism: Salmonella enterica subsp enterica serovar Enteritidis str 561362 9 7
30 reactions and 24 genes.

1. 3-deoxy-D-manno-octulosonic-acid 8-phosphate synthease, reversible, EC 2.5.1.55
   D-Arabinose 5-phosphate + H2O + Phosphoenolpyruvate <-> 3-Deoxy-D-manno-octulosonate 8-phosphate + phosphate  (cytosol)
   Genes: SEEE6297_RS37645
   MetaNetX MNXR3176

2. 3-deoxy-manno-octulosonate-8-phosphatase, EC 3.1.3.45
   H2O + 3-Deoxy-D-manno-octulosonate 8-phosphate -> 3-Deoxy-D-manno-2-octulosonate + phosphate  (cytosol)
   Genes: SEEE6297_RS45565
   MetaNetX MNXR3175

3. 3-deoxy-manno-octulosonate cytidylyltransferase, EC 2.7.7.38
   CTP + 3-Deoxy-D-manno-2-octulosonate -> CMP-3-deoxy-D-manno-octulosonate + Diphosphate  (cytosol)
   Genes: SEEE6297_RS33620
   MetaNetX MNXR69298

4. 3-deoxy-D-manno-octulosonic acid transferase, EC 2.4.99.13
   CMP-3-deoxy-D-manno-octulosonate + KDO-lipid IV(A) <-> CMP + H+ + KDO(2)-lipid IV(A)  (cytosol)
   MetaNetX MNXR3620

5. Endotoxin Synthesis (lauroyl transferase), EC 2.3.1.-
   Dodecanoyl-ACP (n-C12:0ACP) + KDO(2)-lipid IV(A) -> acyl carrier protein + KDO(2)-lipid IV(A) with laurate  (cytosol)
   Genes: SEEE6297_RS26020 or SEEE6297_RS29785 or SEEE6297_RS42010
   MetaNetX MNXR37169

6. Endotoxin Synthesis (myristoyl transferase), EC 2.3.1.-
   KDO(2)-lipid IV(A) with laurate + Myristoyl-ACP (n-C14:0ACP) -> acyl carrier protein + KDO(2)-lipid (A)  (cytosol)
   MetaNetX MNXR26675

7. heptosyltransferase I (LPS core synthesis), EC 2.4.1.-
   ADP-L-glycero-D-manno-heptose + KDO(2)-lipid (A) -> ADP + H+ + heptosyl-kdo2-lipidA  (cytosol)
   Genes: SEEE6297_RS41520
   MetaNetX MNXR2941

8. heptosyltransferase II (LPS core synthesis), EC 2.4.1.-
   ADP-L-glycero-D-manno-heptose + heptosyl-kdo2-lipidA -> ADP + H+ + heptosyl-heptosyl-kdo2-lipidA  (cytosol)
   Genes: SEEE6297_RS41525
   MetaNetX MNXR2942

9. LPS heptose kinase I (LPS core synthesis), EC 2.7.1.166
   ATP + heptosyl-heptosyl-kdo2-lipidA -> ADP + H+ + phospho-heptosyl-heptosyl-kdo2-lipidA  (cytosol)
   Genes: SEEE6297_RS41480
   MetaNetX MNXR69227

10. heptosyltransferase III (LPS core synthesis), EC 2.4.1.-
   ADP-L-glycero-D-manno-heptose + phospho-heptosyl-heptosyl-kdo2-lipidA -> ADP + H+ + heptosyl-phospho-heptosyl-heptosyl-kdo2-lipidA  (cytosol)
   Genes: SEEE6297_RS41470
   MetaNetX MNXR83108

11. LPS heptose kinase II (LPS core synthesis), EC 2.7.1.167
   ATP + heptosyl-phospho-heptosyl-heptosyl-kdo2-lipidA -> ADP + H+ + phospho-heptosyl-phospho-heptosyl-heptosyl-kdo2-lipidA  (cytosol)
   Genes: SEEE6297_RS41500
   MetaNetX MNXR69228

12. 3-deoxy-D-manno-octulosonic acid transferase III (LPS core biosynthesis), EC 2.4.99.12
   CMP-3-deoxy-D-manno-octulosonate + phospho-heptosyl-phospho-heptosyl-heptosyl-kdo2-lipidA -> CMP + H+ + kdo-phospho-heptosyl-phospho-heptosyl-heptosyl-kdo2-lipidA  (cytosol)
   Genes: SEEE6297_RS41505
   MetaNetX MNXR69478

13. rhamnosyltransferase I (LPS core biosynthesis), EC 2.4.1.-
   dTDP-L-rhamnose + kdo-phospho-heptosyl-phospho-heptosyl-heptosyl-kdo2-lipidA -> dTDP + H+ + inner core oligosaccharide lipid A (E coli)  (cytosol)
   MetaNetX MNXR94267

14. glucosyltransferase I (LPS core synthesis), EC 2.4.1.-
   inner core oligosaccharide lipid A (E coli) + UDPglucose -> glucosyl-inner core oligosaccharide lipid A + H+ + UDP  (cytosol)
   Genes: SEEE6297_RS41475
   MetaNetX MNXR94192

15. galactosyltransferase I (LPS core synthesis), EC 2.4.1.-
   glucosyl-inner core oligosaccharide lipid A + UDPglucose -> galactosyl-glucosyl-inner core oligosaccharide lipid A + H+ + UDP  (cytosol)
   Genes: SEEE6297_RS41485
   MetaNetX MNXR69104

16. glucosyltransferase II (LPS core synthesis), EC 2.4.1.-
   galactosyl-glucosyl-inner core oligosaccharide lipid A + UDPglucose -> glucosyl-galactosyl-glucosyl-inner core oligosaccharide lipid A + H+ + UDP  (cytosol)
   Genes: SEEE6297_RS49015
   MetaNetX MNXR69158

17. glucosyltransferase III (LPS core synthesis), EC 2.4.1.-
   glucosyl-galactosyl-glucosyl-inner core oligosaccharide lipid A + UDPglucose -> glucosyl-glucosyl-galactosyl-glucosyl-inner core oligosaccharide lipid A + H+ + UDP  (cytosol)
   MetaNetX MNXR69159

18. heptosyltransferase IV (LPS core synthesis), EC 2.4.1.56
   ADP-L-glycero-D-manno-heptose + glucosyl-glucosyl-galactosyl-glucosyl-inner core oligosaccharide lipid A -> ADP + core oligosaccharide lipid A + H+  (cytosol)
   Genes: SEEE6297_RS41510
   MetaNetX MNXR83109

19. 3-deoxy-D-manno-octulosonic acid transferase, EC 2.4.99.12
   CMP-3-deoxy-D-manno-octulosonate + 2,3,23-Tetrakis(beta-hydroxymyristoyl)-D-glucosaminyl-1,6-beta-D-glucosamine 1,4-bisphosphate -> CMP + H+ + KDO-lipid IV(A)  (cytosol)
   MetaNetX MNXR3619

20. sedoheptulose 7-phosphate isomerase (reversible), EC 5.3.1.-
   Sedoheptulose 7-phosphate <-> D-Glycero-D-manno-heptose 7-phosphate  (cytosol)
   MetaNetX MNXR19002

21. D-glycero-D-manno-heptose 7-phosphate kinase, EC 2.7.1.167, 2.7.7.70
   ATP + D-Glycero-D-manno-heptose 7-phosphate -> ADP + D-Glycero-D-manno-heptose 1,7-bisphosphate + H+  (cytosol)
   MetaNetX MNXR58824

22. D-glycero-D-manno-heptose 1,7-bisphosphate phosphatase, EC 3.1.3.82, 3.1.3.83
   D-Glycero-D-manno-heptose 1,7-bisphosphate + H2O -> D-Glycero-D-manno-heptose 1-phosphate + phosphate  (cytosol)
   Genes: SEEE6297_RS25715
   MetaNetX MNXR2786

23. D-glycero-D-manno-hepose 1-phosphate adenyltransferase, EC 2.7.1.167, 2.7.7.70
   ATP + D-Glycero-D-manno-heptose 1-phosphate + H+ -> ADP-D-glycero-D-manno-heptose + Diphosphate  (cytosol)
   MetaNetX MNXR74523

24. ADP-D-glycero-D-manno-heptose epimerase, EC 5.1.3.20
   ADP-D-glycero-D-manno-heptose -> ADP-L-glycero-D-manno-heptose  (cytosol)
   Genes: SEEE6297_RS41530
   MetaNetX MNXR74422

25. dTDP-4-dehydrorhamnose reductase, reversible, EC 1.1.1.133
   dTDP-4-dehydro-6-deoxy-L-mannose(2-) + H+ + NADPH <-> dTDP-L-rhamnose + NADP+  (cytosol)
   Genes: SEEE6297_RS38375
   MetaNetX MNXR69950

26. UDP-3-O-acetylglucosamine deacetylase, EC 3.5.1.108
   H2O + UDP-3-O-(3-hydroxytetradecanoyl)-N-acetylglucosamine -> Acetate + UDP-3-O-(3-hydroxytetradecanoyl)-D-glucosamine  (cytosol)
   Genes: SEEE6297_RS27185
   MetaNetX MNXR56025

27. UDP-3-O-(3-hydroxymyristoyl)glucosamine acyltransferase, EC 2.3.1.191
   (R)-3-Hydroxytetradecanoyl-[acyl-carrier protein] + UDP-3-O-(3-hydroxytetradecanoyl)-D-glucosamine -> acyl carrier protein + H+ + UDP-2,3-bis(3-hydroxytetradecanoyl)glucosamine  (cytosol)
   Genes: SEEE6297_RS25815
   MetaNetX MNXR38093

28. Lipid A disaccaride synthase, EC 2.4.1.182
   2,3-Bis(3-hydroxytetradecanoyl)-beta-D-glucosaminyl 1-phosphate + UDP-2,3-bis(3-hydroxytetradecanoyl)glucosamine -> H+ + Lipid A Disaccharide + UDP  (cytosol)
   Genes: SEEE6297_RS25800
   MetaNetX MNXR55674

29. Tetraacyldisaccharide 4kinase, EC 2.7.1.130
   ATP + Lipid A Disaccharide -> ADP + H+ + 2,3,23-Tetrakis(beta-hydroxymyristoyl)-D-glucosaminyl-1,6-beta-D-glucosamine 1,4-bisphosphate  (cytosol)
   Genes: SEEE6297_RS33605
   MetaNetX MNXR5010

30. UDP-sugar hydrolase, EC 3.6.1.45
   H2O + UDP-2,3-bis(3-hydroxytetradecanoyl)glucosamine -> 2 H+ + 2,3-Bis(3-hydroxytetradecanoyl)-beta-D-glucosaminyl 1-phosphate + UMP  (cytosol)
   Genes: SEEE6297_RS35745
   MetaNetX MNXR5314

Genes: SEEE6297_RS41530, SEEE6297_RS26020, SEEE6297_RS29785, SEEE6297_RS42010, SEEE6297_RS41485, SEEE6297_RS41475, SEEE6297_RS49015, SEEE6297_RS25715, SEEE6297_RS41480, SEEE6297_RS41500, SEEE6297_RS41520, SEEE6297_RS41525, SEEE6297_RS41470, SEEE6297_RS41510, SEEE6297_RS33620, SEEE6297_RS45565, SEEE6297_RS37645, SEEE6297_RS25800, SEEE6297_RS41505, SEEE6297_RS38375, SEEE6297_RS33605, SEEE6297_RS25815, SEEE6297_RS27185, SEEE6297_RS35745